biotin biosynthesis I in Anaerostipes caccae
Subsystem of 105841.0 (lanl/friendlyNets), a genome-scale metabolic model of Anaerostipes caccae. It holds 6 reactions and 4 genes.
The model file names no subsystems; reactions are grouped by the subsystem or pathway that their identifiers have in BiGG, VMH, KEGG or MetaCyc, so a group may be only a fragment of its pathway.

reaction | equation | compartment | EC | gene rule | PMID
rxn47768_c0: 3-oxo-glutaryl-[acp] methyl ester synthase | Malonyl-acp-methyl-ester + Malonyl-acyl-carrierprotein- <-> CO2 + ACP + 3-Ketoglutaryl-ACP-methyl-ester | cytosol | - | UBS43723.1 | -
rxn21857_c0: 3-oxo-glutaryl-[acp] methyl ester reductase | 3-Ketoglutaryl-ACP-methyl-ester + NADPH + H+ <-> 3-Hydroxyglutaryl-ACP-methyl-ester + NADP | cytosol | 1.1.1.100 | UBS43724.1 | -
rxn21858_c0: RXN-11477 | 3-Hydroxyglutaryl-ACP-methyl-ester -> Enoylglutaryl-ACP-methyl-esters + H2O | cytosol | 4.2.1.59 | UBS43721.1 | -
rxn21861_c0: 3-oxo-pimeloyl-[acp] methyl ester reductase | 3-Ketopimeloyl-ACP-methyl-esters + NADPH + H+ <-> NADP + 3-hydroxypimeloyl-ACP-methyl-esters | cytosol | 1.1.1.100 | UBS43724.1 | -
rxn21862_c0: RXN-11481 | 3-hydroxypimeloyl-ACP-methyl-esters -> Enoylpimeloyl-ACP-methyl-esters + H2O | cytosol | 4.2.1.59 | UBS43721.1 | -
rxn17731_c0: biotin synthase | Dethiobiotin + 2 S-Adenosyl-L-methionine + L-Cysteine -> L-Alanine + 2 L-Methionine + BIOT + 2 5'-Deoxyadenosine | cytosol | 2.8.1.6 | UBS44196.1 | -

Genes: UBS43724.1, UBS43721.1, UBS43723.1, UBS44196.1